AGORA2 Escherichia coli 3 4870: Transport, periplasmatic (part 6 of 6)
Organism: Escherichia coli 3 4870
1141 reactions.

- proton [periplasm] + SCH 488128 [periplasm] → proton [cytosol] + SCH 488128 [cytosol]. Glucuronate transport in via proton symport SCH 488128, periplasmatic, no gene assigned.
- SCH 57871 Glucuronide [extracellular space] ⇌ SCH 57871 Glucuronide [periplasm]. SCH 57871 Glucuronide diffusion extracellular to periplasm, no gene assigned.
- proton [periplasm] + SCH 57871 Glucuronide [periplasm] → proton [cytosol] + SCH 57871 Glucuronide [cytosol]. Glucuronate transport in via proton symport SCH 57871 Glucuronide, periplasmatic, no gene assigned.
- SCH 57871 [cytosol] → SCH 57871 [periplasm]. beta-glucuronidase reaction product export SCH 57871, periplasmatic, no gene assigned.
- SCH 57871 [extracellular space] ⇌ SCH 57871 [periplasm]. SCH 57871 diffusion extracellular to periplasm, no gene assigned.
- selenite [extracellular space] ⇌ selenite [periplasm]. selenite diffusion extracellular to periplasm, no gene assigned.
- selenate [extracellular space] ⇌ selenate [periplasm]. selenate diffusion extracellular to periplasm, no gene assigned.
- D-serine [extracellular space] ⇌ D-serine [periplasm]. D-serine diffusion extracellular to periplasm, no gene assigned.
- proton [periplasm] + D-serine [periplasm] ⇌ proton [cytosol] + D-serine [cytosol]. d_Serine transport via proton symport, periplasmatic, no gene assigned.
- L-serine [extracellular space] ⇌ L-serine [periplasm]. L-serine diffusion extracellular to periplasm, no gene assigned.
- proton [periplasm] + L-serine [periplasm] → proton [cytosol] + L-serine [cytosol]. Major Facilitator (Mfs) Tcdb:2.A.18.8.1, periplasmatic, no gene assigned.
- L-serine [periplasm] ⇌ L-serine [cytosol]. Major Facilitator (Mfs) Tcdb:2.A.1.44.1, periplasmatic, no gene assigned.
- Nw 1689 Acyl Glucuronide [extracellular space] ⇌ Nw 1689 Acyl Glucuronide [periplasm]. Nw 1689 Acyl Glucuronide diffusion extracellular to periplasm, no gene assigned.
- proton [periplasm] + Nw 1689 Acyl Glucuronide [periplasm] → proton [cytosol] + Nw 1689 Acyl Glucuronide [cytosol]. Glucuronate transport in via proton symport Nw 1689 Acyl Glucuronide, periplasmatic, no gene assigned.
- Nw 1689 (N-Dealkylated Safinamide) [cytosol] → Nw 1689 (N-Dealkylated Safinamide) [periplasm]. beta-glucuronidase reaction product export Nw 1689 (N-Dealkylated Safinamide), periplasmatic, no gene assigned.
- Nw 1689 (N-Dealkylated Safinamide) [extracellular space] ⇌ Nw 1689 (N-Dealkylated Safinamide) [periplasm]. Nw 1689 (N-Dealkylated Safinamide) diffusion extracellular to periplasm, no gene assigned.
- Sulfathiazole Glucuronide [extracellular space] ⇌ Sulfathiazole Glucuronide [periplasm]. Sulfathiazole Glucuronide diffusion extracellular to periplasm, no gene assigned.
- proton [periplasm] + Sulfathiazole Glucuronide [periplasm] → proton [cytosol] + Sulfathiazole Glucuronide [cytosol]. Glucuronate transport in via proton symport Sulfathiazole Glucuronide, periplasmatic, no gene assigned.
- Sulfathiazole [cytosol] → Sulfathiazole [periplasm]. beta-glucuronidase reaction product export Sulfathiazole, periplasmatic, no gene assigned.
- Sulfathiazole [extracellular space] ⇌ Sulfathiazole [periplasm]. Sulfathiazole diffusion extracellular to periplasm, no gene assigned.
- Siroheme [extracellular space] ⇌ Siroheme [periplasm]. Siroheme diffusion extracellular to periplasm, no gene assigned.
- ATP [cytosol] + Water [cytosol] + Siroheme [periplasm] → ADP [cytosol] + proton [cytosol] + hydrogenphosphate [cytosol] + Siroheme [cytosol]. Siroheme transport via ABC system, periplasmatic, no gene assigned.
- simvastatin-acyl-glucuronide [extracellular space] ⇌ simvastatin-acyl-glucuronide [periplasm]. simvastatin-acyl-glucuronide diffusion extracellular to periplasm, no gene assigned.
- proton [periplasm] + simvastatin-acyl-glucuronide [periplasm] → proton [cytosol] + simvastatin-acyl-glucuronide [cytosol]. Glucuronate transport in via proton symport simvastatin-acyl-glucuronide, periplasmatic, no gene assigned.
- 2-Sulfamoylacetylphenol Glucuronide [extracellular space] ⇌ 2-Sulfamoylacetylphenol Glucuronide [periplasm]. 2-Sulfamoylacetylphenol Glucuronide diffusion extracellular to periplasm, no gene assigned.
- proton [periplasm] + 2-Sulfamoylacetylphenol Glucuronide [periplasm] → proton [cytosol] + 2-Sulfamoylacetylphenol Glucuronide [cytosol]. Glucuronate transport in via proton symport 2-Sulfamoylacetylphenol Glucuronide, periplasmatic, no gene assigned.
- 2-Sulfamoylacetylphenol [cytosol] → 2-Sulfamoylacetylphenol [periplasm]. beta-glucuronidase reaction product export 2-Sulfamoylacetylphenol, periplasmatic, no gene assigned.
- 2-Sulfamoylacetylphenol [extracellular space] ⇌ 2-Sulfamoylacetylphenol [periplasm]. 2-Sulfamoylacetylphenol diffusion extracellular to periplasm, no gene assigned.
- simvastatin dihydroxy acid form [cytosol] → simvastatin dihydroxy acid form [periplasm]. beta-glucuronidase reaction product export simvastatin dihydroxy acid form, periplasmatic, no gene assigned.
- simvastatin dihydroxy acid form [extracellular space] ⇌ simvastatin dihydroxy acid form [periplasm]. simvastatin dihydroxy acid form diffusion extracellular to periplasm, no gene assigned.
- SN38 glucuronide [extracellular space] ⇌ SN38 glucuronide [periplasm]. SN38 glucuronide diffusion extracellular to periplasm, no gene assigned.
- proton [periplasm] + SN38 glucuronide [periplasm] → proton [cytosol] + SN38 glucuronide [cytosol]. Glucuronate transport in via proton symport SN38 glucuronide, periplasmatic, no gene assigned.
- SN-38 [cytosol] → SN-38 [periplasm]. beta-glucuronidase reaction product export SN-38 (active metabolite of irinotecan), periplasmatic, no gene assigned.
- SN-38 [extracellular space] ⇌ SN-38 [periplasm]. SN-38 diffusion extracellular to periplasm, no gene assigned.
- sulfate [extracellular space] ⇌ sulfate [periplasm]. sulfate diffusion extracellular to periplasm, no gene assigned.
- proton [periplasm] + sulfate [periplasm] ⇌ proton [cytosol] + sulfate [cytosol]. sulfate transport in via proton symport, periplasmatic, no gene assigned.
- ATP [cytosol] + Water [cytosol] + sulfate [periplasm] → ADP [cytosol] + proton [cytosol] + hydrogenphosphate [cytosol] + sulfate [cytosol]. sulfate transport via ABC system, periplasmatic (EC 3.6.3.25), no gene assigned.
- Spermidine [extracellular space] ⇌ Spermidine [periplasm]. Spermidine diffusion extracellular to periplasm, no gene assigned.
- ATP [cytosol] + Water [cytosol] + Spermidine [periplasm] → ADP [cytosol] + proton [cytosol] + hydrogenphosphate [cytosol] + Spermidine [cytosol]. spermidine transport via ABC system, periplasmatic (EC 3.6.3.31), no gene assigned.
- Sulfinpyrazone Glucuronide [extracellular space] ⇌ Sulfinpyrazone Glucuronide [periplasm]. Sulfinpyrazone Glucuronide diffusion extracellular to periplasm, no gene assigned.
- proton [periplasm] + Sulfinpyrazone Glucuronide [periplasm] → proton [cytosol] + Sulfinpyrazone Glucuronide [cytosol]. Glucuronate transport in via proton symport Sulfinpyrazone Glucuronide, periplasmatic, no gene assigned.
- Sulfinpyrazone Sulfone Glucuronide [extracellular space] ⇌ Sulfinpyrazone Sulfone Glucuronide [periplasm]. Sulfinpyrazone Sulfone Glucuronide diffusion extracellular to periplasm, no gene assigned.
- proton [periplasm] + Sulfinpyrazone Sulfone Glucuronide [periplasm] → proton [cytosol] + Sulfinpyrazone Sulfone Glucuronide [cytosol]. Glucuronate transport in via proton symport Sulfinpyrazone Sulfone Glucuronide, periplasmatic, no gene assigned.
- Sulfinpyrazone Sulfone [cytosol] → Sulfinpyrazone Sulfone [periplasm]. beta-glucuronidase reaction product export Sulfinpyrazone Sulfone, periplasmatic, no gene assigned.
- Sulfinpyrazone Sulfone [extracellular space] ⇌ Sulfinpyrazone Sulfone [periplasm]. Sulfinpyrazone Sulfone diffusion extracellular to periplasm, no gene assigned.
- Sulfinpyrazone [cytosol] → Sulfinpyrazone [periplasm]. beta-glucuronidase reaction product export Sulfinpyrazone, periplasmatic, no gene assigned.
- Sulfinpyrazone [extracellular space] ⇌ Sulfinpyrazone [periplasm]. Sulfinpyrazone diffusion extracellular to periplasm, no gene assigned.
- Sitagliptin M3 (Ether Glucuronide Conjugate Of A Hydroxylated Derivative) [extracellular space] ⇌ Sitagliptin M3 (Ether Glucuronide Conjugate Of A Hydroxylated Derivative) [periplasm]. Sitagliptin M3 (Ether Glucuronide Conjugate Of A Hydroxylated Derivative) diffusion extracellular to periplasm, no gene assigned.
- proton [periplasm] + Sitagliptin M3 (Ether Glucuronide Conjugate Of A Hydroxylated Derivative) [periplasm] → proton [cytosol] + Sitagliptin M3 (Ether Glucuronide Conjugate Of A Hydroxylated Derivative) [cytosol]. Glucuronate transport in via proton symport Sitagliptin M3 (Ether Glucuronide Conjugate Of A Hydroxylated Derivative), periplasm... <Preview truncated at 128 characters>, no gene assigned.
- Sitagliptin M4 (N-Carbomyl Glucuronide Conjugate) [extracellular space] ⇌ Sitagliptin M4 (N-Carbomyl Glucuronide Conjugate) [periplasm]. Sitagliptin M4 (N-Carbomyl Glucuronide Conjugate) diffusion extracellular to periplasm, no gene assigned.
- proton [periplasm] + Sitagliptin M4 (N-Carbomyl Glucuronide Conjugate) [periplasm] → proton [cytosol] + Sitagliptin M4 (N-Carbomyl Glucuronide Conjugate) [cytosol]. Glucuronate transport in via proton symport Sitagliptin M4 (N-Carbomyl Glucuronide Conjugate), periplasmatic, no gene assigned.
- Sitagliptin [cytosol] → Sitagliptin [periplasm]. beta-glucuronidase reaction product export Sitagliptin, periplasmatic, no gene assigned.
- Sitagliptin [extracellular space] ⇌ Sitagliptin [periplasm]. Sitagliptin diffusion extracellular to periplasm, no gene assigned.
- Sucrose [extracellular space] ⇌ Sucrose [periplasm]. Sucrose diffusion extracellular to periplasm, no gene assigned.
- Phosphoenolpyruvate [cytosol] + Sucrose [periplasm] → Pyruvate [cytosol] + Sucrose 6-phosphate [cytosol]. sucrose transport via PEP:Pyr PTS, periplasmatic, no gene assigned.
- sulfoacetate [extracellular space] ⇌ sulfoacetate [periplasm]. sulfoacetate diffusion extracellular to periplasm, no gene assigned.
- ATP [cytosol] + Water [cytosol] + sulfoacetate [periplasm] → ADP [cytosol] + proton [cytosol] + hydrogenphosphate [cytosol] + sulfoacetate [cytosol]. sulfoacetate transport via ABC system, periplasmatic, no gene assigned.
- S-4-Hydroxywarfarin Glucuronate [extracellular space] ⇌ S-4-Hydroxywarfarin Glucuronate [periplasm]. S-4-Hydroxywarfarin Glucuronate diffusion extracellular to periplasm, no gene assigned.
- S-4-Hydroxywarfarin Glucuronate [periplasm] + proton [periplasm] → S-4-Hydroxywarfarin Glucuronate [cytosol] + proton [cytosol]. Glucuronate transport in via proton symport S-4-Hydroxywarfarin Glucuronate, periplasmatic, no gene assigned.
- S-4-Hydroxywarfarin [cytosol] → S-4-Hydroxywarfarin [periplasm]. beta-glucuronidase reaction product export S-4-Hydroxywarfarin, periplasmatic, no gene assigned.
- S-4-Hydroxywarfarin [extracellular space] ⇌ S-4-Hydroxywarfarin [periplasm]. S-4-Hydroxywarfarin diffusion extracellular to periplasm, no gene assigned.
- S-6-Hydroxywarfarin Glucuronate [extracellular space] ⇌ S-6-Hydroxywarfarin Glucuronate [periplasm]. S-6-Hydroxywarfarin Glucuronate diffusion extracellular to periplasm, no gene assigned.
- S-6-Hydroxywarfarin Glucuronate [periplasm] + proton [periplasm] → S-6-Hydroxywarfarin Glucuronate [cytosol] + proton [cytosol]. Glucuronate transport in via proton symport S-6-Hydroxywarfarin Glucuronate, periplasmatic, no gene assigned.
- S-6-Hydroxywarfarin [cytosol] → S-6-Hydroxywarfarin [periplasm]. beta-glucuronidase reaction product export S-6-Hydroxywarfarin, periplasmatic, no gene assigned.
- S-6-Hydroxywarfarin [extracellular space] ⇌ S-6-Hydroxywarfarin [periplasm]. S-6-Hydroxywarfarin diffusion extracellular to periplasm, no gene assigned.
- D-Tagaturonate [extracellular space] ⇌ D-Tagaturonate [periplasm]. D-Tagaturonate diffusion extracellular to periplasm, no gene assigned.
- ATP [cytosol] + Water [cytosol] + D-Tagaturonate [periplasm] → ADP [cytosol] + proton [cytosol] + hydrogenphosphate [cytosol] + D-Tagaturonate [cytosol]. D-Tagaturonate transport via ABC system, periplasmatic, no gene assigned.
- N-(2-Methyl-3-Chlorophenyl)-Anthranilic Acid [extracellular space] ⇌ N-(2-Methyl-3-Chlorophenyl)-Anthranilic Acid [periplasm]. N-(2-Methyl-3-Chlorophenyl)-Anthranilic Acid diffusion extracellular to periplasm, no gene assigned.
- proton [periplasm] + N-(2-Methyl-3-Chlorophenyl)-Anthranilic Acid [periplasm] → proton [cytosol] + N-(2-Methyl-3-Chlorophenyl)-Anthranilic Acid [cytosol]. Glucuronate transport in via proton symport N-(2-Methyl-3-Chlorophenyl)-Anthranilic Acid, periplasmatic, no gene assigned.
- Taurine [extracellular space] ⇌ Taurine [periplasm]. Taurine diffusion extracellular to periplasm, no gene assigned.
- ATP [cytosol] + Water [cytosol] + Taurine [periplasm] → ADP [cytosol] + proton [cytosol] + hydrogenphosphate [cytosol] + Taurine [cytosol]. taurine transport via ABC system, periplasmatic (EC 3.6.3.36), no gene assigned.
- taurocholate [extracellular space] ⇌ taurocholate [periplasm]. Taurocholate diffusion extracellular to periplasm, no gene assigned.
- taurochenodeoxycholate [extracellular space] ⇌ taurochenodeoxycholate [periplasm]. taurochenodeoxycholate diffusion extracellular to periplasm, no gene assigned.
- Taurodeoxycholic acid [extracellular space] ⇌ Taurodeoxycholic acid [periplasm]. Taurodeoxycholic acid diffusion extracellular to periplasm, no gene assigned.
- Troglitazone Glucuronide [extracellular space] ⇌ Troglitazone Glucuronide [periplasm]. Troglitazone Glucuronide diffusion extracellular to periplasm, no gene assigned.
- proton [periplasm] + Troglitazone Glucuronide [periplasm] → proton [cytosol] + Troglitazone Glucuronide [cytosol]. Glucuronate transport in via proton symport Troglitazone Glucuronide, periplasmatic, no gene assigned.
- Troglitazone [cytosol] → Troglitazone [periplasm]. beta-glucuronidase reaction product export Troglitazone, periplasmatic, no gene assigned.
- Troglitazone [extracellular space] ⇌ Troglitazone [periplasm]. Troglitazone diffusion extracellular to periplasm, no gene assigned.
- 5,6,7,8-Tetrahydrofolate [cytosol] → 5,6,7,8-Tetrahydrofolate [periplasm]. Tetrahydrofolate secretion, periplasmatic, no gene assigned.
- 5,6,7,8-Tetrahydrofolate [extracellular space] ⇌ 5,6,7,8-Tetrahydrofolate [periplasm]. 5,6,7,8-Tetrahydrofolate diffusion extracellular to periplasm, no gene assigned.
- Thiamin [extracellular space] ⇌ Thiamin [periplasm]. Thiamin diffusion extracellular to periplasm, no gene assigned.
- ATP [cytosol] + Water [cytosol] + Thiamin [periplasm] → ADP [cytosol] + proton [cytosol] + hydrogenphosphate [cytosol] + Thiamin [cytosol]. thiamine transport via ABC system, periplasmatic, no gene assigned.
- Thiamin [cytosol] → Thiamin [periplasm]. Thiamine export via diffusion, periplasmatic, no gene assigned.
- L-threonine [extracellular space] ⇌ L-threonine [periplasm]. L-threonine diffusion extracellular to periplasm, no gene assigned.
- proton [periplasm] + L-threonine [periplasm] ⇌ proton [cytosol] + L-threonine [cytosol]. L-threonine reversible transport via proton symport, periplasmatic, no gene assigned.
- thiomethyl-sulphoxide-conjugate-acetaminophen [cytosol] → thiomethyl-sulphoxide-conjugate-acetaminophen [periplasm]. beta-glucuronidase reaction product export thiomethyl-sulphoxide-conjugate-acetaminophen, periplasmatic, no gene assigned.
- thiomethyl-sulphoxide-conjugate-acetaminophen [extracellular space] ⇌ thiomethyl-sulphoxide-conjugate-acetaminophen [periplasm]. thiomethyl-sulphoxide-conjugate-acetaminophen diffusion extracellular to periplasm, no gene assigned.
- Thymidine [extracellular space] ⇌ Thymidine [periplasm]. Thymidine diffusion extracellular to periplasm, no gene assigned.
- proton [periplasm] + Thymidine [periplasm] ⇌ proton [cytosol] + Thymidine [cytosol]. Thymidine Transport in via Proton Symport Reversible, periplasmatic, no gene assigned.
- Sodium [periplasm] + Thymidine [periplasm] → Sodium [cytosol] + Thymidine [cytosol]. Thymidine Transport in via Sodium Symport, periplasmatic, no gene assigned.
- Tolfenamic Acid 1A [cytosol] → Tolfenamic Acid 1A [periplasm]. beta-glucuronidase reaction product export Tolfenamic Acid 1A, periplasmatic, no gene assigned.
- Tolfenamic Acid 1A [extracellular space] ⇌ Tolfenamic Acid 1A [periplasm]. Tolfenamic Acid 1A diffusion extracellular to periplasm, no gene assigned.
- Tolfenamic Acid 1B [cytosol] → Tolfenamic Acid 1B [periplasm]. beta-glucuronidase reaction product export Tolfenamic Acid 1B, periplasmatic, no gene assigned.
- Tolfenamic Acid 1B [extracellular space] ⇌ Tolfenamic Acid 1B [periplasm]. Tolfenamic Acid 1B diffusion extracellular to periplasm, no gene assigned.
- Tolfenamic Acid 1X [cytosol] → Tolfenamic Acid 1X [periplasm]. beta-glucuronidase reaction product export Tolfenamic Acid 1X, periplasmatic, no gene assigned.
- Tolfenamic Acid 1X [extracellular space] ⇌ Tolfenamic Acid 1X [periplasm]. Tolfenamic Acid 1X diffusion extracellular to periplasm, no gene assigned.
- Tolfenamic Acid 2A [cytosol] → Tolfenamic Acid 2A [periplasm]. beta-glucuronidase reaction product export Tolfenamic Acid 2A, periplasmatic, no gene assigned.
- Tolfenamic Acid 2A [extracellular space] ⇌ Tolfenamic Acid 2A [periplasm]. Tolfenamic Acid 2A diffusion extracellular to periplasm, no gene assigned.
- Tolfenamic Acid 2 [cytosol] → Tolfenamic Acid 2 [periplasm]. beta-glucuronidase reaction product export Tolfenamic Acid 2, periplasmatic, no gene assigned.
- Tolfenamic Acid 2 [extracellular space] ⇌ Tolfenamic Acid 2 [periplasm]. Tolfenamic Acid 2 diffusion extracellular to periplasm, no gene assigned.
- Tolfenamic Acid 3 [cytosol] → Tolfenamic Acid 3 [periplasm]. beta-glucuronidase reaction product export Tolfenamic Acid 3, periplasmatic, no gene assigned.
- Tolfenamic Acid 3 [extracellular space] ⇌ Tolfenamic Acid 3 [periplasm]. Tolfenamic Acid 3 diffusion extracellular to periplasm, no gene assigned.
- Tolfenamic Acid 4 [cytosol] → Tolfenamic Acid 4 [periplasm]. beta-glucuronidase reaction product export Tolfenamic Acid 4, periplasmatic, no gene assigned.
- Tolfenamic Acid 4 [extracellular space] ⇌ Tolfenamic Acid 4 [periplasm]. Tolfenamic Acid 4 diffusion extracellular to periplasm, no gene assigned.
- N-(2-Hydroxymethyl-3-Chlorophenyl)-Anthranilic Acid [extracellular space] ⇌ N-(2-Hydroxymethyl-3-Chlorophenyl)-Anthranilic Acid [periplasm]. N-(2-Hydroxymethyl-3-Chlorophenyl)-Anthranilic Acid  diffusion extracellular to periplasm, no gene assigned.
- proton [periplasm] + N-(2-Hydroxymethyl-3-Chlorophenyl)-Anthranilic Acid [periplasm] → proton [cytosol] + N-(2-Hydroxymethyl-3-Chlorophenyl)-Anthranilic Acid [cytosol]. Glucuronate transport in via proton symport N-(2-Hydroxymethyl-3-Chlorophenyl)-Anthranilic Acid, periplasmatic, no gene assigned.
- N-(2-Hydroxymethyl-3-Chloro-4-Hydroxyphenyl)-Anthranilic Acid [extracellular space] ⇌ N-(2-Hydroxymethyl-3-Chloro-4-Hydroxyphenyl)-Anthranilic Acid [periplasm]. N-(2-Hydroxymethyl-3-Chloro-4-Hydroxyphenyl)-Anthranilic Acid  diffusion extracellular to periplasm, no gene assigned.
- proton [periplasm] + N-(2-Hydroxymethyl-3-Chloro-4-Hydroxyphenyl)-Anthranilic Acid [periplasm] → proton [cytosol] + N-(2-Hydroxymethyl-3-Chloro-4-Hydroxyphenyl)-Anthranilic Acid [cytosol]. Glucuronate transport in via proton symport N-(2-Hydroxymethyl-3-Chloro-4-Hydroxyphenyl)-Anthranilic Acid, periplasmatic, no gene assigned.
- N-(2-Formyl-3-Chlorophenyl) Anthranilic Acid [extracellular space] ⇌ N-(2-Formyl-3-Chlorophenyl) Anthranilic Acid [periplasm]. N-(2-Formyl-3-Chlorophenyl) Anthranilic Acid  diffusion extracellular to periplasm, no gene assigned.
- proton [periplasm] + N-(2-Formyl-3-Chlorophenyl) Anthranilic Acid [periplasm] → proton [cytosol] + N-(2-Formyl-3-Chlorophenyl) Anthranilic Acid [cytosol]. Glucuronate transport in via proton symport N-(2-Formyl-3-Chlorophenyl) Anthranilic Acid, periplasmatic, no gene assigned.
- Tolfenamic Acid M4A [extracellular space] ⇌ Tolfenamic Acid M4A [periplasm]. Tolfenamic Acid M4A diffusion extracellular to periplasm, no gene assigned.
- proton [periplasm] + Tolfenamic Acid M4A [periplasm] → proton [cytosol] + Tolfenamic Acid M4A [cytosol]. Glucuronate transport in via proton symport Tolfenamic Acid M4A, periplasmatic, no gene assigned.
- N-(2-Methyl-3- Chloro-4-Hydroxyphenyl)-Anthranilic Acid [extracellular space] ⇌ N-(2-Methyl-3- Chloro-4-Hydroxyphenyl)-Anthranilic Acid [periplasm]. N-(2-Methyl-3- Chloro-4-Hydroxyphenyl)-Anthranilic Acid  diffusion extracellular to periplasm, no gene assigned.
- proton [periplasm] + N-(2-Methyl-3- Chloro-4-Hydroxyphenyl)-Anthranilic Acid [periplasm] → proton [cytosol] + N-(2-Methyl-3- Chloro-4-Hydroxyphenyl)-Anthranilic Acid [cytosol]. Glucuronate transport in via proton symport N-(2-Methyl-3- Chloro-4-Hydroxyphenyl)-Anthranilic Acid, periplasmatic, no gene assigned.
- Tolfenamic Acid M5A [extracellular space] ⇌ Tolfenamic Acid M5A [periplasm]. Tolfenamic Acid M5A diffusion extracellular to periplasm, no gene assigned.
- proton [periplasm] + Tolfenamic Acid M5A [periplasm] → proton [cytosol] + Tolfenamic Acid M5A [cytosol]. Glucuronate transport in via proton symport Tolfenamic Acid M5A, periplasmatic, no gene assigned.
- Tolfenamic Acid M5B [extracellular space] ⇌ Tolfenamic Acid M5B [periplasm]. Tolfenamic Acid M5B diffusion extracellular to periplasm, no gene assigned.
- proton [periplasm] + Tolfenamic Acid M5B [periplasm] → proton [cytosol] + Tolfenamic Acid M5B [cytosol]. Glucuronate transport in via proton symport Tolfenamic Acid M5B, periplasmatic, no gene assigned.
- N-(2-Methyl-3-Chloro-5-Hydroxyphenyl)-Anthranilic Acid [extracellular space] ⇌ N-(2-Methyl-3-Chloro-5-Hydroxyphenyl)-Anthranilic Acid [periplasm]. N-(2-Methyl-3-Chloro-5-Hydroxyphenyl)-Anthranilic Acid  diffusion extracellular to periplasm, no gene assigned.
- proton [periplasm] + N-(2-Methyl-3-Chloro-5-Hydroxyphenyl)-Anthranilic Acid [periplasm] → proton [cytosol] + N-(2-Methyl-3-Chloro-5-Hydroxyphenyl)-Anthranilic Acid [cytosol]. Glucuronate transport in via proton symport N-(2-Methyl-3-Chloro-5-Hydroxyphenyl)-Anthranilic Acid, periplasmatic, no gene assigned.
- N-(2-Methyl-3-Chloro-5-Hydroxyphenyl)-Anthranilic Acid [cytosol] → N-(2-Methyl-3-Chloro-5-Hydroxyphenyl)-Anthranilic Acid [periplasm]. beta-glucuronidase reaction product export N-(2-Methyl-3-Chloro-5-Hydroxyphenyl)-Anthranilic Acid, periplasmatic, no gene assigned.
- N-(2-Carboxy-3-Chlorophenyl)-Anthranilic Acid [extracellular space] ⇌ N-(2-Carboxy-3-Chlorophenyl)-Anthranilic Acid [periplasm]. N-(2-Carboxy-3-Chlorophenyl)-Anthranilic Acid  diffusion extracellular to periplasm, no gene assigned.
- proton [periplasm] + N-(2-Carboxy-3-Chlorophenyl)-Anthranilic Acid [periplasm] → proton [cytosol] + N-(2-Carboxy-3-Chlorophenyl)-Anthranilic Acid [cytosol]. Glucuronate transport in via proton symport N-(2-Carboxy-3-Chlorophenyl)-Anthranilic Acid, periplasmatic, no gene assigned.
- N-(2-Methyl-3-Chloro-4-Metoxyphenyl)-Anthranilic Acid [extracellular space] ⇌ N-(2-Methyl-3-Chloro-4-Metoxyphenyl)-Anthranilic Acid [periplasm]. N-(2-Methyl-3-Chloro-4-Metoxyphenyl)-Anthranilic Acid  diffusion extracellular to periplasm, no gene assigned.
- proton [periplasm] + N-(2-Methyl-3-Chloro-4-Metoxyphenyl)-Anthranilic Acid [periplasm] → proton [cytosol] + N-(2-Methyl-3-Chloro-4-Metoxyphenyl)-Anthranilic Acid [cytosol]. Glucuronate transport in via proton symport N-(2-Methyl-3-Chloro-4-Metoxyphenyl)-Anthranilic Acid, periplasmatic, no gene assigned.
- Tolfenamic Acid [cytosol] → Tolfenamic Acid [periplasm]. beta-glucuronidase reaction product export Tolfenamic Acid, periplasmatic, no gene assigned.
- Tolfenamic Acid [extracellular space] ⇌ Tolfenamic Acid [periplasm]. Tolfenamic Acid diffusion extracellular to periplasm, no gene assigned.
- Telmisartan Glucuronide [extracellular space] ⇌ Telmisartan Glucuronide [periplasm]. Telmisartan Glucuronide diffusion extracellular to periplasm, no gene assigned.
- proton [periplasm] + Telmisartan Glucuronide [periplasm] → proton [cytosol] + Telmisartan Glucuronide [cytosol]. Glucuronate transport in via proton symport Telmisartan Glucuronide, periplasmatic, no gene assigned.
- Telmisartan [cytosol] → Telmisartan [periplasm]. beta-glucuronidase reaction product export Telmisartan, periplasmatic, no gene assigned.
- Telmisartan [extracellular space] ⇌ Telmisartan [periplasm]. Telmisartan diffusion extracellular to periplasm, no gene assigned.
- thiomethyl-conjugate-acetaminophen [cytosol] → thiomethyl-conjugate-acetaminophen [periplasm]. beta-glucuronidase reaction product export thiomethyl-conjugate-acetaminophen, periplasmatic, no gene assigned.
- thiomethyl-conjugate-acetaminophen [extracellular space] ⇌ thiomethyl-conjugate-acetaminophen [periplasm]. thiomethyl-conjugate-acetaminophen diffusion extracellular to periplasm, no gene assigned.
- Trimethylamine N-oxide [extracellular space] ⇌ Trimethylamine N-oxide [periplasm]. Trimethylamine N-oxide diffusion extracellular to periplasm, no gene assigned.
- trimethylamine [extracellular space] ⇌ trimethylamine [periplasm]. trimethylamine diffusion extracellular to periplasm, no gene assigned.
- Tolcapone N-Acetyl Amino Glucuronide [extracellular space] ⇌ Tolcapone N-Acetyl Amino Glucuronide [periplasm]. Tolcapone N-Acetyl Amino Glucuronide diffusion extracellular to periplasm, no gene assigned.
- proton [periplasm] + Tolcapone N-Acetyl Amino Glucuronide [periplasm] → proton [cytosol] + Tolcapone N-Acetyl Amino Glucuronide [cytosol]. Glucuronate transport in via proton symport Tolcapone N-Acetyl Amino Glucuronide, periplasmatic, no gene assigned.
- Tolcapone N-Acetyl Amino Metabolite [cytosol] → Tolcapone N-Acetyl Amino Metabolite [periplasm]. beta-glucuronidase reaction product export Tolcapone N-Acetyl Amino Metabolite, periplasmatic, no gene assigned.
- Tolcapone N-Acetyl Amino Metabolite [extracellular space] ⇌ Tolcapone N-Acetyl Amino Metabolite [periplasm]. Tolcapone N-Acetyl Amino Metabolite diffusion extracellular to periplasm, no gene assigned.
- Tolcapone Amine Glucuronide [extracellular space] ⇌ Tolcapone Amine Glucuronide [periplasm]. Tolcapone Amine Glucuronide diffusion extracellular to periplasm, no gene assigned.
- proton [periplasm] + Tolcapone Amine Glucuronide [periplasm] → proton [cytosol] + Tolcapone Amine Glucuronide [cytosol]. Glucuronate transport in via proton symport Tolcapone Amine Glucuronide, periplasmatic, no gene assigned.
- Tolcapone Amine Derivative [cytosol] → Tolcapone Amine Derivative [periplasm]. beta-glucuronidase reaction product export Tolcapone Amine Derivative, periplasmatic, no gene assigned.
- Tolcapone Amine Derivative [extracellular space] ⇌ Tolcapone Amine Derivative [periplasm]. Tolcapone Amine Derivative diffusion extracellular to periplasm, no gene assigned.
- Tolcapone 3-Beta-D-Glucuronide [extracellular space] ⇌ Tolcapone 3-Beta-D-Glucuronide [periplasm]. Tolcapone 3-Beta-D-Glucuronide diffusion extracellular to periplasm, no gene assigned.
- proton [periplasm] + Tolcapone 3-Beta-D-Glucuronide [periplasm] → proton [cytosol] + Tolcapone 3-Beta-D-Glucuronide [cytosol]. Glucuronate transport in via proton symport Tolcapone 3-Beta-D-Glucuronide, periplasmatic, no gene assigned.
- Tolcapone [cytosol] → Tolcapone [periplasm]. beta-glucuronidase reaction product export Tolcapone?Ñ?è, periplasmatic, no gene assigned.
- Tolcapone [extracellular space] ⇌ Tolcapone [periplasm]. Tolcapone?Ñ?è diffusion extracellular to periplasm, no gene assigned.
- Tempol Hydroxylamine [cytosol] → Tempol Hydroxylamine [periplasm]. beta-glucuronidase reaction product export Tempol Hydroxylamine, periplasmatic, no gene assigned.
- Tempol Hydroxylamine [extracellular space] ⇌ Tempol Hydroxylamine [periplasm]. Tempol Hydroxylamine diffusion extracellular to periplasm, no gene assigned.
- Tempol 1-O-Glucuronide And 4-O-Glucoside [extracellular space] ⇌ Tempol 1-O-Glucuronide And 4-O-Glucoside [periplasm]. Tempol 1-O-Glucuronide And 4-O-Glucoside diffusion extracellular to periplasm, no gene assigned.
- proton [periplasm] + Tempol 1-O-Glucuronide And 4-O-Glucoside [periplasm] → proton [cytosol] + Tempol 1-O-Glucuronide And 4-O-Glucoside [cytosol]. Glucuronate transport in via proton symport Tempol 1-O-Glucuronide And 4-O-Glucoside, periplasmatic, no gene assigned.
- Tempol 4-O-Glucuronide [extracellular space] ⇌ Tempol 4-O-Glucuronide [periplasm]. Tempol 4-O-Glucuronide diffusion extracellular to periplasm, no gene assigned.
- proton [periplasm] + Tempol 4-O-Glucuronide [periplasm] → proton [cytosol] + Tempol 4-O-Glucuronide [cytosol]. Glucuronate transport in via proton symport Tempol 4-O-Glucuronide, periplasmatic, no gene assigned.
- Tempol 4-O-Glucoside [cytosol] → Tempol 4-O-Glucoside [periplasm]. beta-glucuronidase reaction product export Tempol 4-O-Glucoside, periplasmatic, no gene assigned.
- Tempol 4-O-Glucoside [extracellular space] ⇌ Tempol 4-O-Glucoside [periplasm]. Tempol 4-O-Glucoside diffusion extracellular to periplasm, no gene assigned.
- Trehalose [extracellular space] ⇌ Trehalose [periplasm]. Trehalose diffusion extracellular to periplasm, no gene assigned.
- Phosphoenolpyruvate [cytosol] + Trehalose [periplasm] → Pyruvate [cytosol] + alpha,alpha-Trehalose 6-phosphate [cytosol]. trehalose transport via PEP:Pyr PTS, periplasmatic (EC 2.7.1.69), no gene assigned.
- L-tryptophan [extracellular space] ⇌ L-tryptophan [periplasm]. L-tryptophan diffusion extracellular to periplasm, no gene assigned.
- proton [periplasm] + L-tryptophan [periplasm] ⇌ proton [cytosol] + L-tryptophan [cytosol]. L-tryptophan reversible transport via proton symport, periplasmatic, no gene assigned.
- thiomethyl-sulphoxide-acetaminophen-glucuronide [extracellular space] ⇌ thiomethyl-sulphoxide-acetaminophen-glucuronide [periplasm]. thiomethyl-sulphoxide-acetaminophen-glucuronide diffusion extracellular to periplasm, no gene assigned.
- proton [periplasm] + thiomethyl-sulphoxide-acetaminophen-glucuronide [periplasm] → proton [cytosol] + thiomethyl-sulphoxide-acetaminophen-glucuronide [cytosol]. Glucuronate transport in via proton symport thiomethyl-sulphoxide-acetaminophen-glucuronide, periplasmatic, no gene assigned.
- thiosulfate(2-) [extracellular space] ⇌ thiosulfate(2-) [periplasm]. thiosulfate(2-) diffusion extracellular to periplasm, no gene assigned.
- ATP [cytosol] + Water [cytosol] + thiosulfate(2-) [periplasm] → ADP [cytosol] + proton [cytosol] + hydrogenphosphate [cytosol] + thiosulfate(2-) [cytosol]. thiosulfate transport via ABC system, periplasmatic (EC 3.6.3.25), no gene assigned.
- tetradecanoate (n-C14:0) [extracellular space] ⇌ tetradecanoate (n-C14:0) [periplasm]. tetradecanoate (n-C14:0) diffusion extracellular to periplasm, no gene assigned.
- proton [periplasm] + tetradecanoate (n-C14:0) [periplasm] → proton [cytosol] + tetradecanoate (n-C14:0) [cytosol]. Tetradecanoate transport via proton symport, periplasmatic, no gene assigned.
- L-tyrosine [extracellular space] ⇌ L-tyrosine [periplasm]. L-tyrosine diffusion extracellular to periplasm, no gene assigned.
- proton [periplasm] + L-tyrosine [periplasm] ⇌ proton [cytosol] + L-tyrosine [cytosol]. L-tyrosine reversible transport via proton symport, periplasmatic, no gene assigned.
- uracil [extracellular space] ⇌ uracil [periplasm]. uracil diffusion extracellular to periplasm, no gene assigned.
- proton [periplasm] + uracil [periplasm] → proton [cytosol] + uracil [cytosol]. uracil transport in via proton symport, periplasmatic, no gene assigned.
- Uridine [extracellular space] ⇌ Uridine [periplasm]. Uridine diffusion extracellular to periplasm, no gene assigned.
- proton [periplasm] + Uridine [periplasm] ⇌ proton [cytosol] + Uridine [cytosol]. Uridine Transport in via Proton Symport Reversible, periplasmatic, no gene assigned.
- Sodium [periplasm] + Uridine [periplasm] → Sodium [cytosol] + Uridine [cytosol]. Uridine Transport in via Sodium Symport, periplasmatic, no gene assigned.
- L-valine [extracellular space] ⇌ L-valine [periplasm]. L-valine diffusion extracellular to periplasm, no gene assigned.
- ATP [cytosol] + Water [cytosol] + L-valine [periplasm] → ADP [cytosol] + proton [cytosol] + hydrogenphosphate [cytosol] + L-valine [cytosol]. L-valine transport via ABC system, periplasmatic, no gene assigned.
- proton [periplasm] + L-valine [periplasm] ⇌ proton [cytosol] + L-valine [cytosol]. L-valine reversible transport via proton symport, periplasmatic, no gene assigned.
- Xanthine [extracellular space] ⇌ Xanthine [periplasm]. Xanthine diffusion extracellular to periplasm, no gene assigned.
- proton [periplasm] + Xanthine [periplasm] → proton [cytosol] + Xanthine [cytosol]. xanthine transport in via proton symport, periplasmatic, no gene assigned.
- aldehydo-D-xylose [extracellular space] ⇌ aldehydo-D-xylose [periplasm]. aldehydo-D-xylose diffusion extracellular to periplasm, no gene assigned.
- ATP [cytosol] + Water [cytosol] + aldehydo-D-xylose [periplasm] → ADP [cytosol] + proton [cytosol] + hydrogenphosphate [cytosol] + aldehydo-D-xylose [cytosol]. D-xylose transport via ABC system, periplasmatic, no gene assigned.
- aldehydo-D-xylose [periplasm] ⇌ aldehydo-D-xylose [cytosol]. D-Xylose Reversible Transport, periplasmatic, no gene assigned.
- Zinc [extracellular space] ⇌ Zinc [periplasm]. Zinc diffusion extracellular to periplasm, no gene assigned.
- ATP [cytosol] + Water [cytosol] + Zinc [periplasm] → ADP [cytosol] + proton [cytosol] + hydrogenphosphate [cytosol] + Zinc [cytosol]. zinc transport via ABC system, periplasmatic (EC 3.6.3.5), no gene assigned.